Staphylococcus_warneri (RamanLab/Metabolic-Modelling-of-the-ISS-Microbiome): genome-scale metabolic model of Staphylococcus warneri
File Staphylococcus warneri.xml in the GitHub repository RamanLab/Metabolic-Modelling-of-the-ISS-Microbiome.

The model has 1017 reactions, 967 metabolites and 605 genes. Metabolites by compartment: cytosol 870, extracellular space 97.
The model file names no subsystems; reactions are grouped by the subsystem or pathway that their identifiers have in BiGG, VMH, KEGG or MetaCyc, so a group may be only a fragment of its pathway.

Subsystems (reactions, genes):
- Reactions with no subsystem: 180, 140
- Exchange and demand reactions: 98, 0
- Glycerophospholipid metabolism: 74, 11
- Purine metabolism: 49, 42
- Transport: 48, 41
- Pyrimidine metabolism: 42, 30
- Glycine, serine and threonine metabolism: 27, 30
- Glycolysis / Gluconeogenesis: 21, 24
- Fatty acid biosynthesis: 20, 8
- Transport, Inner Membrane: 19, 16
- Arginine and proline metabolism: 18, 19
- Porphyrin and chlorophyll metabolism: 18, 7
- Phenylalanine, tyrosine and tryptophan biosynthesis: 18, 16
- Pentose phosphate pathway: 16, 13
- Folate biosynthesis: 15, 13
- Valine, leucine and isoleucine degradation: 14, 6
- Fatty acid elongation: 13, 2
- Ubiquinone and other terpenoid-quinone biosynthesis: 13, 8
- Transport, extracellular: 12, 10
- Oxidative Phosphorylation: 12, 15
- Citrate cycle (TCA cycle): 11, 9
- Pantothenate and CoA biosynthesis: 11, 8
- Cysteine and methionine metabolism: 10, 9
- Amino sugar and nucleotide sugar metabolism: 10, 11
- Alanine, aspartate and glutamate metabolism: 10, 11
- Pyruvate metabolism: 9, 11
- Lysine biosynthesis: 9, 8
- Terpenoid backbone biosynthesis: 9, 9
- Inorganic Ion Transport and Metabolism: 9, 19
- Pentose and glucuronate interconversions: 8, 9
- Riboflavin metabolism: 8, 5
- One carbon pool by folate: 8, 5
- Peptidoglycan biosynthesis: 7, 4
- Thiamine metabolism: 7, 7
- Nicotinate and nicotinamide metabolism: 7, 6
- Transport, Outer Membrane Porin: 6, 6
- Histidine metabolism: 6, 8
- Glyoxylate and dicarboxylate metabolism: 6, 9
- Alternate Carbon Metabolism: 6, 9
- Valine, leucine and isoleucine biosynthesis: 5, 5
- Galactose metabolism: 5, 8
- Cofactor and Prosthetic Group Biosynthesis: 4, 4
- Citric Acid Cycle: 4, 6
- Methane metabolism: 4, 5
- Vitamin B6 metabolism: 4, 3
- Transport, Mitochondrial: 4, 3
- Phenylalanine metabolism: 3, 3
- Fructose and mannose metabolism: 3, 4
- Sulfur metabolism: 3, 3
- D-Alanine metabolism: 3, 2
- Propanoate metabolism: 3, 3
- Glutathione metabolism: 3, 4
- beta-Alanine metabolism: 3, 5
- D-Glutamine and D-glutamate metabolism: 3, 1
- Benzoate degradation: 2, 1
- Starch and sucrose metabolism: 2, 2
- Lysine degradation: 2, 1
- Amino Acid Metabolism: 2, 3
- glycerol-3-phosphate to cytochrome bo oxidase electron transfer: 2, 1
- Nitrogen metabolism: 2, 2
- Taurine and hypotaurine metabolism: 2, 2
- Inositol phosphate metabolism: 2, 1
- Fatty Acid Degradation: 2, 2
- Carbon fixation in photosynthetic organisms: 2, 3
- Aminobenzoate degradation: 2, 3
- Butanoate metabolism: 2, 2
- superpathway of chorismate metabolism: 2, 1
- Streptomycin biosynthesis: 2, 2
- adenosylcobalamin biosynthesis II (aerobic): 2, 1
- aerobic respiration I (cytochrome c): 2, 5
- Glycerolipid metabolism: 2, 4
- S-adenosyl-L-methionine cycle I: 1, 1
- (aminomethyl)phosphonate degradation: 1, 1
- Methionine Metabolism: 1, 1
- Cysteine Metabolism: 1, 1
- spermine and spermidine degradation I: 1, 1
- Transport, Endoplasmic Reticular: 1, 0
- poly(ribitol phosphate) wall teichoic acid biosynthesis I (B. subtilis): 1, 1
- ARG transport: 1, 2
- glycerol degradation I: 1, 1
- Teichoic acid biosynthesis: 1, 2
- Peptidoglycan Metabolism: 1, 1
- Synthesis and degradation of ketone bodies: 1, 1
- Purine and Pyrimidine Biosynthesis: 1, 1
- Lipoic acid metabolism: 1, 1
- superoxide radicals degradation: 1, 1
- TCA cycle VII (acetate-producers): 1, 2
- Oxidoreduction of electron transfer metabolites: 1, 1
- rubber biosynthesis: 1, 1
- glycerol degradation V: 1, 3
- heterolactic fermentation: 1, 1
- ATP biosynthesis: 1, 6
- superpathway of methylglyoxal degradation: 1, 1
- Transport, Vacuolar: 1, 1
- acetoin degradation: 1, 4
- ophiobolin F biosynthesis: 1, 2
- Quinone Biosynthesis: 1, 2
- Redox Metabolism: 1, 3
- pyruvate to cytochrome bo oxidase electron transfer: 1, 1
- Methionine and cysteine metabolism: 1, 1
- Amino acids and related molecules: 1, 1
- Carbon fixation pathways in prokaryotes: 1, 3
- superpathway of cytosolic glycolysis (plants), pyruvate dehydrogenase and TCA cycle: 1, 2
- Styrene degradation: 1, 1
- Nucleotide Metabolism: 1, 1
- Transport, periplasmatic: 1, 1
- Other Amino Acid Metabolism: 1, 1
- Cofactor and Prosthetic Group Metabolism: 1, 3
- Tryptophan metabolism: 1, 1
- sedoheptulose bisphosphate bypass: 1, 1
- pyruvate fermentation to ethanol II: 1, 1
- pentose phosphate pathway (oxidative branch) I: 1, 1
- Transport, Peroxisomal: 1, 0
- superpathway of branched chain amino acid biosynthesis: 1, 0
- enterobacterial common antigen biosynthesis: 1, 0
- trehalose biosynthesis I: 1, 0

Biomass reaction GramPositiveBiomass auto biomass: 0.00858713 Stearoylcardiolipin (B. subtilis) + 0.270429 L-Isoleucine + 0.00180606 Stearoyllipoteichoic acid (n=24), linked, D-alanine substituted + 0.00858713 Dianteisoheptadecanoylphosphatidylglycerol + 0.113498 L-Methionine + 0.00793966 ACP + DNA replication + 0.34746 L-Leucine + 0.00793966 Spermidine + 0.0180621 TTP + 0.00180606 Peptidoglycan polymer (n subunits) + 0.00793966 GSH + 41.257 H+ + 0.0282247 UTP + 0.056954 L-Cysteine + 0.00858713 Isoheptadecanoylcardiolipin (B. subtilis) + 0.00793966 NAD + 0.261005 L-Glutamate + 0.0819482 L-Histidine + 0.176189 L-Phenylalanine + 0.193398 L-Arginine + 0.00793966 fe3 + 0.261005 L-Glutamine + 0.00180606 Stearoyllipoteichoic acid (n=24), linked, unsubstituted + 0.00793966 Riboflavin + 0.00180606 Bactoprenyl diphosphate + 0.409331 Glycine + 0.148326 L-Asparagine + 0.00180606 glycerol teichoic acid (n=45), linked, unsubstituted + 0.00180606 Stearoyllipoteichoic acid (n=24), linked, N-acetyl-D-glucosamine + 0.0261242 CTP + 0.00793966 Putrescine + 0.00793966 Zn2+ + 0.00793966 Mg + 0.216753 L-Serine + 0.00180606 tcam + 0.148326 L-Aspartate + 0.00881604 dGTP + 0.00793966 Ca2+ + 0.00793966 Co2+ + 0.00793966 Mn2+ + 0.00858713 Diisoheptadecanoylphosphatidylglycerol + 0.00793966 Ubiquinone-8 + 0.00793966 TPP + 0.00793966 Tetrahydrofolate + 0.00793966 Sulfate + 0.00858713 Diisoheptadecanoylphosphatidylethanolamine + 0.00858713 Anteisoheptadecanoylcardiolipin (B. subtilis) + 0.307716 L-Valine + Protein biosynthesis + 0.267561 L-Alanine + 0.00180606 Isoheptadecanoyllipoteichoic acid (n=24), linked, N-acetyl-D-glucosamine + 0.00793966 S-Adenosyl-L-methionine + 0.00793966 CoA + 0.186842 L-Threonine + 0.0424026 GTP + 0.00858713 phosphatidylethanolamine dioctadecanoyl + 0.00793966 FAD + 0.00180606 glycerol teichoic acid (n=45), linked, D-ala substituted + 0.00793966 Fe2+ + 0.00793966 10-Formyltetrahydrofolate + 0.00793966 Cu2+ + 41.2914 ATP + 0.00881604 dCTP + 0.00180606 glycerol teichoic acid (n=45), linked, glucose substituted + 0.00180606 Isoheptadecanoyllipoteichoic acid (n=24), linked, glucose substituted + 0.00793966 5-Methyltetrahydrofolate + 0.00793966 Calomide + 0.00793966 Cl- + 0.00793966 Heme + 0.00180606 Anteisoheptadecanoyllipoteichoic acid (n=24), linked, glucose substituted + 0.00793966 NADP + 0.00793966 K+ + 0.00793966 2-Demethylmenaquinone 8 + 0.00793966 Pyridoxal phosphate + 0.00180606 Isoheptadecanoyllipoteichoic acid (n=24), linked, D-alanine substituted + 0.00180606 Anteisoheptadecanoyllipoteichoic acid (n=24), linked, D-alanine substituted + 0.00858713 Phosphatidylglycerol dioctadecanoyl + RNA transcription + 0.00793966 Menaquinone 8 + 0.00180606 Anteisoheptadecanoyllipoteichoic acid (n=24), linked, N-acetyl-D-glucosamine + 0.00180606 Isoheptadecanoyllipoteichoic acid (n=24), linked, unsubstituted + 0.0544956 L-Tryptophan + 0.00180606 Stearoyllipoteichoic acid (n=24), linked, glucose substituted + 0.323695 L-Lysine + 0.00793966 Siroheme + 0.00858713 Dianteisoheptadecanoylphosphatidylethanolamine + 0.00180606 Anteisoheptadecanoyllipoteichoic acid (n=24), linked, unsubstituted + 0.161028 L-Proline + 0.11104 L-Tyrosine + 0.0180621 dATP => 0.00793966 Cobinamide + 0.00793966 Dimethylbenzimidazole + 41.257 ADP + 0.184903 PPi + 0.00793966 apo-ACP + Biomass + 45.354 H2O + 0.00722423 Peptidoglycan polymer (n-1 subunits) + 41.2491 Phosphate